Cardiolipin Biosynthesis CL(16:0/22:6(4Z,7Z,10Z,13Z,16Z,19Z)/18:1(9Z)/22:6(4Z,7Z,10Z,13Z,16Z,19Z)) (SMP0027465, PW028342)

Organism: Homo sapiens
Category: Metabolic

Summary:
Cardiolipin (CL) is an important component of the inner mitochondrial membrane where it constitutes about 20% of the total lipid composition. It is essential for the optimal function of numerous enzymes that are involved in mitochondrial energy metabolism. (Wikipedia) Cardiolipin biosynthesis occurs mainly in the mitochondria, but there also exists an alternative synthesis route for CDP-diacylglycerol that takes place in the endoplasmic reticulum. This second route may supplement this pathway. All membrane-localized enzymes are coloured dark green in the image. First, dihydroxyacetone phosphate (or glycerone phosphate) from glycolysis is used by the cytosolic enzyme glycerol-3-phosphate dehydrogenase [NAD(+)] to synthesize sn-glycerol 3-phosphate. Second, the mitochondrial outer membrane enzyme glycerol-3-phosphate acyltransferase esterifies an acyl-group to the sn-1 position of sn-glycerol 3-phosphate to form 1-acyl-sn-glycerol 3-phosphate (lysophosphatidic acid or LPA). Third, the enzyme 1-acyl-sn-glycerol-3-phosphate acyltransferase converts LPA into phosphatidic acid (PA or 1,2-diacyl-sn-glycerol 3-phosphate) by esterifying an acyl-group to the sn-2 position of the glycerol backbone. PA is then transferred to the inner mitochondrial membrane to continue cardiolipin synthesis. Fourth, magnesium-dependent phosphatidate cytidylyltransferase catalyzes the conversion of PA into CDP-diacylglycerol. Fifth, CDP-diacylglycerol--glycerol-3-phosphate 3-phosphatidyltransferase synthesizes phosphatidylglycerophosphate (PGP). Sixth, phosphatidylglycerophosphatase and protein-tyrosine phosphatase dephosphorylates PGP to form phosphatidylglycerol (PG). Last, cardiolipin synthase catalyzes the synthesis of cardiolipin by transferring a phosphatidyl group from a second CDP-diacylglycerol to PG. It requires a divalent metal cation cofactor.

Proteins:
Phosphatidate cytidylyltransferase 2 (CDS2, O95674); Cardiolipin synthase (CRLS1, Q9UJA2); CDP-diacylglycerol--glycerol-3-phosphate 3-phosphatidyltransferase, mitochondrial (PGS1, Q32NB8); Glycerol-3-phosphate acyltransferase 1, mitochondrial (GPAM, Q9HCL2); Glycerol-3-phosphate dehydrogenase [NAD(+)], cytoplasmic (GPD1, P21695); Phosphatidylglycerophosphatase and protein-tyrosine phosphatase 1 (PTPMT1, Q8WUK0); 1-acyl-sn-glycerol-3-phosphate acyltransferase epsilon (AGPAT5, Q9NUQ2)

Metabolites:
CDP-DG(16:0/22:6(4Z,7Z,10Z,13Z,16Z,19Z)); CDP-DG(18:1(9Z)/22:6(4Z,7Z,10Z,13Z,16Z,19Z)); CL(16:0/22:6(4Z,7Z,10Z,13Z,16Z,19Z)/18:1(9Z)/22:6(4Z,7Z,10Z,13Z,16Z,19Z)); Coenzyme A; Cytidine monophosphate; Cytidine triphosphate; Dihydroxyacetone phosphate; Docosahexaenoyl-CoA; Glycerol 3-phosphate; Hydrogen Ion; LPA(16:0/0:0); NAD; NADH; PA(16:0/22:6(4Z,7Z,10Z,13Z,16Z,19Z)); PG(16:0/22:6(4Z,7Z,10Z,13Z,16Z,19Z)); PGP(16:0/22:6(4Z,7Z,10Z,13Z,16Z,19Z)); Palmityl-CoA; Phosphate; Pyrophosphate; Water

Steps:
1. NADH + Dihydroxyacetone phosphate + Hydrogen Ion => NAD + Glycerol 3-phosphate; catalyst: Glycerol-3-phosphate dehydrogenase [NAD(+)], cytoplasmic (GPD1)
2. Palmityl-CoA + Glycerol 3-phosphate => Coenzyme A + LPA(16:0/0:0); catalyst: Glycerol-3-phosphate acyltransferase 1, mitochondrial (GPAM)
3. Docosahexaenoyl-CoA + LPA(16:0/0:0) => Coenzyme A + PA(16:0/22:6(4Z,7Z,10Z,13Z,16Z,19Z)); catalyst: 1-acyl-sn-glycerol-3-phosphate acyltransferase epsilon (AGPAT5)
4. Cytidine triphosphate + PA(16:0/22:6(4Z,7Z,10Z,13Z,16Z,19Z)) => CDP-DG(16:0/22:6(4Z,7Z,10Z,13Z,16Z,19Z)) + Pyrophosphate; catalyst: Phosphatidate cytidylyltransferase 2 (CDS2); EC 2.7.7.41
5. CDP-DG(16:0/22:6(4Z,7Z,10Z,13Z,16Z,19Z)) + Glycerol 3-phosphate => Cytidine monophosphate + PGP(16:0/22:6(4Z,7Z,10Z,13Z,16Z,19Z)); catalyst: CDP-diacylglycerol--glycerol-3-phosphate 3-phosphatidyltransferase, mitochondrial (PGS1); EC 2.7.8.5
6. Water + PGP(16:0/22:6(4Z,7Z,10Z,13Z,16Z,19Z)) => PG(16:0/22:6(4Z,7Z,10Z,13Z,16Z,19Z)) + Phosphate; catalyst: Phosphatidylglycerophosphatase and protein-tyrosine phosphatase 1 (PTPMT1)
7. CDP-DG(18:1(9Z)/22:6(4Z,7Z,10Z,13Z,16Z,19Z)) + PG(16:0/22:6(4Z,7Z,10Z,13Z,16Z,19Z)) => Cytidine monophosphate + CL(16:0/22:6(4Z,7Z,10Z,13Z,16Z,19Z)/18:1(9Z)/22:6(4Z,7Z,10Z,13Z,16Z,19Z)); catalyst: Cardiolipin synthase (CRLS1)

Linked pathways:
Glycolysis via Dihydroxyacetone phosphate

References:
PMID 16678169, PMID 21173190, PMID 22409430, PMID 18238778, PMID 16460752, PMID 24549054, PMID 7772607, PMID 14702039, PMID 17974005